bg11-EX_photon_e127.48-EX_fe2_e6.61eminus05-EX_fe3_e6.02eminus05-wt_28h_mv_30Context_Model (extrevaro/e-merlin): Oxidative Phosphorylation
Organism: an organism or community that the file does not name
9 reactions and 24 genes.
The model file names no subsystems; reactions are grouped by the subsystem or pathway that their identifiers have in BiGG, VMH, KEGG or MetaCyc, so a group may be only a fragment of its pathway.

reaction | equation | compartment | EC | gene rule | PMID
Cytochrome oxidase bd (plastocianine-8  2 protons) (periplasm) | Plastoquinol + 0.5 O2 → Plastoquinone + H2O | periplasm | - | SGL_RS05010 and SGL_RS05015 | -
NADH dehydrogenase (ubiquinone-8 ) | H+ + NADH + Ubiquinone-8 → NAD+ + Ubiquinol-8 | cytosol | - | SGL_RS02610 or SGL_RS08115 or SGL_RS08135 or SGL_RS17540 | -
NADH dehydrogenase 2 (plastoquinone-8) (tilacoide) | H+ [cytosol] + NADH [cytosol] + Plastoquinone [thylakoid lumen] → NAD+ [cytosol] + Plastoquinol [thylakoid lumen] | several | - | SGL_RS08115 or SGL_RS08135 or SGL_RS17540 | -
Thioredoxin reductase (NADPH) | H+ + NADPH + Oxidized thioredoxin → NADP+ + Reduced thioredoxin | cytosol | 1.6.4.5, 1.8.1.9 | SGL_RS18325 | -
Polyphosphate kinase | ATP C10H12N5O13P3 + Diphosphate ⇌ ADP C10H12N5O10P2 + Inorganic triphosphate | cytosol | - | SGL_RS15845 | -
Cytochrome c oxidase, synechocystis (2 protons periplasm) | 4 H+ [cytosol] + 2 Plastocyanin(Cu+) [periplasm] + 0.5 O2 [periplasm] → 2 H+ [periplasm] + 2 Plastocyanin(Cu2+) [periplasm] + H2O [periplasm] | several | - | (SGL_RS05540 and SGL_RS05545 and SGL_RS05550) or (SGL_RS05540 and SGL_RS05545 and SGL_RS09080) or (SGL_RS05540 and SGL_RS05550 and SGL_RS09075) or (SGL_RS05540 and SGL_RS09075 and SGL_RS09080) or (SGL_RS05545 and SGL_RS05550 and SGL_RS09865) or (SGL_RS05545 and SGL_RS09080 and SGL_RS09865) or (SGL_RS05550 and SGL_RS09075 and SGL_RS09865) or (SGL_RS09075 and SGL_RS09080 and SGL_RS09865) | -
Cytochrome c oxidase, synechocystis (2 protons) | 4 H+ [cytosol] + 2 Ferrocytochrome c6 [periplasm] + 0.5 O2 [periplasm] → 2 H+ [periplasm] + 2 Ferricytochrome c6 [periplasm] + H2O [periplasm] | several | - | (SGL_RS05540 and SGL_RS05545 and SGL_RS05550) or (SGL_RS05540 and SGL_RS05545 and SGL_RS09080) or (SGL_RS05540 and SGL_RS05550 and SGL_RS09075) or (SGL_RS05540 and SGL_RS09075 and SGL_RS09080) or (SGL_RS05545 and SGL_RS05550 and SGL_RS09865) or (SGL_RS05545 and SGL_RS09080 and SGL_RS09865) or (SGL_RS05550 and SGL_RS09075 and SGL_RS09865) or (SGL_RS09075 and SGL_RS09080 and SGL_RS09865) | -
ATP synthase (four protons for one ATP) (periplasm) | 3 ADP C10H12N5O10P2 [cytosol] + 14 H+ [periplasm] + 3 Phosphate [cytosol] → 3 H2O [cytosol] + 3 ATP C10H12N5O13P3 [cytosol] + 11 H+ [cytosol] | several | - | SGL_RS02670 and SGL_RS02675 and SGL_RS02680 and SGL_RS02685 and SGL_RS02690 and SGL_RS02695 and SGL_RS02700 and SGL_RS02705 and SGL_RS09705 and SGL_RS09710 | -
ATP synthetase(u) | 3 ADP C10H12N5O10P2 [cytosol] + 14 H+ [thylakoid lumen] + 3 Phosphate [cytosol] → 3 H2O [cytosol] + 3 ATP C10H12N5O13P3 [cytosol] + 11 H+ [cytosol] | several | - | SGL_RS02670 and SGL_RS02675 and SGL_RS02680 and SGL_RS02685 and SGL_RS02690 and SGL_RS02695 and SGL_RS02700 and SGL_RS02705 and SGL_RS09705 and SGL_RS09710 | -